Riboflavin metabolism in Campylobacter fetus subsp. testudinum Sp3
Subsystem of 1244529.3 (emmamglass/PATHGENN), a genome-scale metabolic model of Campylobacter fetus subsp. testudinum Sp3. It holds 9 reactions and 8 genes.
The model file names no subsystems; reactions are grouped by the subsystem or pathway that their identifiers have in BiGG, VMH, KEGG or MetaCyc, so a group may be only a fragment of its pathway.
The model names genes by KEGG entries, such as camp:CFT03427_0979. These are probably homologs, not this organism's own genes.

reaction | equation | compartment | EC | gene rule | PMID
rxn32814_c: 3,4-Dihydroxy-2-butanone 4-phosphate synthase | D-Ribulose5-phosphate -> Formate + H+ + 3-4-dihydroxy-2-butanone4-phosphate | cytosol | 4.1.99.12 | camp:CFT03427_0979 | -
rxn32021_c: 5-amino-6-(D-ribitylamino)uracil butanedionetransferase | 4--1-D-Ribitylamino-5-aminouracil + 3-4-dihydroxy-2-butanone4-phosphate -> 6-7-Dimethyl-8--1-D-ribityllumazine + 2 H2O + Phosphate + H+ | cytosol | 2.5.1.78 | camp:CFT03427_1299 | -
rxn32591_c: 6,7-Dimethyl-8-(1-D-ribityl)lumazine:6,7-dimethyl-8-(1-D-ribityl) | H+ + 2 6-7-Dimethyl-8--1-D-ribityllumazine -> Riboflavin + 4--1-D-Ribitylamino-5-aminouracil | cytosol | 2.5.1.9 | camp:CFT03427_1409 | -
rxn32424_c: ATP:riboflavin 5'-phosphotransferase | ATP + Riboflavin <-> ADP + FMN | cytosol | 2.7.1.26 | camp:CFT03427_1087 or sbr:SY1_23010 | -
rxn33129_c: ATP:FMN adenylyltransferase | ATP + FMN -> PPi + FAD | cytosol | 2.7.7.2 | camp:CFT03427_1087 or sbr:SY1_23010 | -
rxn32287_c: GTP 7,8-8,9-dihydrolase (diphosphate-forming) | 3 H2O + GTP -> 2,5-Diamino-6-(5'-phosphoribosylamino)-4-pyrimidineone + PPi + Formate + 3 H+ | cytosol | 3.5.4.25 | camp:CFT03427_0979 or camp:CFT03427_1534 | -
rxn32932_c: 2,5-Diamino-6-hydroxy-4-(5-phosphoribosylamino)-pyrimidine 2-aminohydrolase | H2O + H+ + 2,5-Diamino-6-(5'-phosphoribosylamino)-4-pyrimidineone -> 5-Amino-6--5-phosphoribosylaminouracil + NH3 | cytosol | 3.5.4.26 | cfp:CR44_07345 | -
rxn33143_c: 5-Amino-6-(5-Phosphoribitylamino)Uracil:Nadp+ 1'-Oxidoreductase | 5-Amino-6--5-phosphoribitylaminouracil + NADP <-> NADPH + H+ + 5-Amino-6--5-phosphoribosylaminouracil | cytosol | 1.1.1.193 | cfp:CR44_07345 | -
rxn33436_c: Fad Pyrophosphatase | H2O + FAD -> AMP + FMN + 2 H+ | cytosol | 3.6.1.18, 3.6.1.9 | nah:F5544_28270 | -